Cardiolipin Biosynthesis CL(22:5(7Z,10Z,13Z,16Z,19Z)/20:2(11Z,14Z)/20:2(11Z,14Z)/18:1(9Z)) (SMP0330721)

Organism: Mus musculus
Category: Metabolite Pathway / Metabolic

Summary:
Cardiolipin (CL) is an important component of the inner mitochondrial membrane where it constitutes about 20% of the total lipid composition. It is essential for the optimal function of numerous enzymes that are involved in mitochondrial energy metabolism (Wikipedia). Cardiolipin biosynthesis occurs mainly in the mitochondria, but there also exists an alternative synthesis route for CDP-diacylglycerol that takes place in the endoplasmic reticulum. This second route may supplement this pathway. All membrane-localized enzymes are coloured dark green in the image. First, dihydroxyacetone phosphate (or glycerone phosphate) from glycolysis is used by the cytosolic enzyme glycerol-3-phosphate dehydrogenase [NAD(+)] to synthesize sn-glycerol 3-phosphate. Second, the mitochondrial outer membrane enzyme glycerol-3-phosphate acyltransferase esterifies an acyl-group to the sn-1 position of sn-glycerol 3-phosphate to form 1-acyl-sn-glycerol 3-phosphate (lysophosphatidic acid or LPA). Third, the enzyme 1-acyl-sn-glycerol-3-phosphate acyltransferase converts LPA into phosphatidic acid (PA or 1,2-diacyl-sn-glycerol 3-phosphate) by esterifying an acyl-group to the sn-2 position of the glycerol backbone. PA is then transferred to the inner mitochondrial membrane to continue cardiolipin synthesis. Fourth, magnesium-dependent phosphatidate cytidylyltransferase catalyzes the conversion of PA into CDP-diacylglycerol. Fifth, CDP-diacylglycerol--glycerol-3-phosphate 3-phosphatidyltransferase synthesizes phosphatidylglycerophosphate (PGP). Sixth, phosphatidylglycerophosphatase and protein-tyrosine phosphatase dephosphorylates PGP to form phosphatidylglycerol (PG). Last, cardiolipin synthase catalyzes the synthesis of cardiolipin by transferring a phosphatidyl group from a second CDP-diacylglycerol to PG. It requires a divalent metal cation cofactor.

References:
PMID 3027100, PMID 3755721, PMID 3015943, PMID 1721057, PMID 16682971, PMID 16141072